One subsystem of model_modified (SysBioChalmers/EnzymeConstrained_humanModels), a genome-scale metabolic model of Homo sapiens: 12 reactions and 11 genes.

1. Very-Long-Chain 3-Oxoacyl Coenzyme A Synthase, EC 2.3.1.199
   H+ + heptadecanoyl-CoA + malonyl-CoA => 3-oxononadecanoyl-CoA + CO2 + CoA  (cytosol)
   Genes: ELOVL5 or ELOVL1 or ELOVL4 or ELOVL6 or ELOVL2
   Evidence: PMID 10479480

2. Very-Long-Chain 3-Oxoacyl Coenzyme A Reductase, EC 1.1.1.330
   3-oxononadecanoyl-CoA + H+ + NADPH => 3-hydroxynonadecanoyl-CoA + NADP+  (cytosol)
   Genes: HSD17B12
   Evidence: PMID 10479480

3. Very-Long-Chain (3R)-3-Hydroxyacyl Coenzyme A Dehydratase, EC 4.2.1.134
   3-hydroxynonadecanoyl-CoA => (2E)-nonadecenoyl-CoA + H2O  (cytosol)
   Genes: HACD3 or HIGD2A or HACD1 or HACD2
   Evidence: PMID 10479480

4. Very-Long-Chain Enoyl Coenzyme A Reductase, EC 1.3.1.93
   (2E)-nonadecenoyl-CoA + H+ + NADPH => NADP+ + nonadecanoyl-CoA  (cytosol)
   Genes: TECR
   Evidence: PMID 10479480

5. Very-Long-Chain 3-Oxoacyl Coenzyme A Synthase, EC 2.3.1.199
   H+ + malonyl-CoA + nonadecanoyl-CoA => 3-oxoheneicosanoyl-CoA + CO2 + CoA  (cytosol)
   Genes: ELOVL5 or ELOVL1 or ELOVL4 or ELOVL6 or ELOVL2
   Evidence: PMID 10479480

6. Very-Long-Chain 3-Oxoacyl Coenzyme A Reductase, EC 1.1.1.330
   3-oxoheneicosanoyl-CoA + H+ + NADPH => 3-hydroxyheneicosanoyl-CoA + NADP+  (cytosol)
   Genes: HSD17B12
   Evidence: PMID 10479480

7. Very-Long-Chain (3R)-3-Hydroxyacyl Coenzyme A Dehydratase, EC 4.2.1.134
   3-hydroxyheneicosanoyl-CoA => (2E)-heneicosenoyl-CoA + H2O  (cytosol)
   Genes: HACD3 or HIGD2A or HACD1 or HACD2
   Evidence: PMID 10479480

8. Very-Long-Chain Enoyl Coenzyme A Reductase, EC 1.3.1.93
   (2E)-heneicosenoyl-CoA + H+ + NADPH => heneicosanoyl-CoA + NADP+  (cytosol)
   Genes: TECR
   Evidence: PMID 10479480

9. Very-Long-Chain 3-Oxoacyl Coenzyme A Synthase, EC 2.3.1.199
   H+ + heneicosanoyl-CoA + malonyl-CoA => 3-oxotricosanoyl-CoA + CO2 + CoA  (cytosol)
   Genes: ELOVL5 or ELOVL1 or ELOVL4 or ELOVL6 or ELOVL2
   Evidence: PMID 10479480

10. Very-Long-Chain 3-Oxoacyl Coenzyme A Reductase, EC 1.1.1.330
   3-oxotricosanoyl-CoA + H+ + NADPH => 3-hydroxytricosanoyl-CoA + NADP+  (cytosol)
   Genes: HSD17B12
   Evidence: PMID 10479480

11. Very-Long-Chain (3R)-3-Hydroxyacyl Coenzyme A Dehydratase, EC 4.2.1.134
   3-hydroxytricosanoyl-CoA => (2E)-tricosenoyl-CoA + H2O  (cytosol)
   Genes: HACD3 or HIGD2A or HACD1 or HACD2
   Evidence: PMID 10479480

12. Very-Long-Chain Enoyl Coenzyme A Reductase, EC 1.3.1.93
   (2E)-tricosenoyl-CoA + H+ + NADPH => NADP+ + tricosanoyl-CoA  (cytosol)
   Genes: TECR
   Evidence: PMID 10479480

Subsystem: Fatty acid elongation (odd-chain)